A KEGG organism pathway
Organism: Natrialbaceae archaeon AArc-T1-2 (Prokaryotes > Archaea > Methanobacteriota > Natrarchaeobaculum)
Projected from a reference pathway through KEGG orthologs, so not all of it need apply to this organism.

Reaction sequence 1
1) Pyruvate => (S)-2-Acetolactate. (S)-2-Acetolactate + CO2 <=> 2 Pyruvate (R00226, EC 2.2.1.6). Catalysed by acetolactate synthase I/II/III large subunit: ilvB (QQ977_00380), QQ977_15115; acetolactate synthase I/III small subunit: ilvN (QQ977_00385).
2) (S)-2-Acetolactate <=> 3-Hydroxy-3-methyl-2-oxobutanoic acid (R05071, EC 1.1.1.86). Catalysed by ketol-acid reductoisomerase: ilvC (QQ977_00390).
3) 3-Hydroxy-3-methyl-2-oxobutanoic acid => (R)-2,3-Dihydroxy-3-methylbutanoate. (R)-2,3-Dihydroxy-3-methylbutanoate + NADP+ <=> 3-Hydroxy-3-methyl-2-oxobutanoic acid + NADPH + H+ (R04440, EC 1.1.1.86). Catalysed by ketol-acid reductoisomerase: ilvC.
Alternative to steps 2-3: (S)-2-Acetolactate => (R)-2,3-Dihydroxy-3-methylbutanoate. (R)-2,3-Dihydroxy-3-methylbutanoate + NADP+ <=> (S)-2-Acetolactate + NADPH + H+ (R04439, EC 1.1.1.86). Catalysed by ketol-acid reductoisomerase: ilvC.
4) (R)-2,3-Dihydroxy-3-methylbutanoate => 3-Methyl-2-oxobutanoic acid. (R)-2,3-Dihydroxy-3-methylbutanoate <=> 3-Methyl-2-oxobutanoic acid + H2O (R04441, EC 4.2.1.9). Catalysed by dihydroxy-acid dehydratase: ilvD (QQ977_02750).
5) 3-Methyl-2-oxobutanoic acid <=> L-Valine. L-Valine + 2-Oxoglutarate <=> 3-Methyl-2-oxobutanoic acid + L-Glutamate (R01214, EC 2.6.1.42). Catalysed by branched-chain amino acid aminotransferase: QQ977_02670, QQ977_12670.
6) New starting compound: 2-Oxobutanoate => (S)-2-Aceto-2-hydroxybutanoate. Pyruvate + 2-Oxobutanoate <=> (S)-2-Aceto-2-hydroxybutanoate + CO2 (R08648, EC 2.2.1.6). Catalysed by acetolactate synthase I/II/III large subunit: ilvB, QQ977_15115; acetolactate synthase I/III small subunit: ilvN.
7) (S)-2-Aceto-2-hydroxybutanoate <=> (R)-3-Hydroxy-3-methyl-2-oxopentanoate (R05069, EC 1.1.1.86). Catalysed by ketol-acid reductoisomerase: ilvC.
8) (R)-3-Hydroxy-3-methyl-2-oxopentanoate => (R)-2,3-Dihydroxy-3-methylpentanoate. (R)-2,3-Dihydroxy-3-methylpentanoate + NADP+ <=> (R)-3-Hydroxy-3-methyl-2-oxopentanoate + NADPH + H+ (R05068, EC 1.1.1.86). Catalysed by ketol-acid reductoisomerase: ilvC.
9) (R)-2,3-Dihydroxy-3-methylpentanoate => (S)-3-Methyl-2-oxopentanoic acid. (R)-2,3-Dihydroxy-3-methylpentanoate <=> (S)-3-Methyl-2-oxopentanoic acid + H2O (R05070, EC 4.2.1.9). Catalysed by dihydroxy-acid dehydratase: ilvD.
10) (S)-3-Methyl-2-oxopentanoic acid <=> L-Isoleucine. L-Isoleucine + 2-Oxoglutarate <=> (S)-3-Methyl-2-oxopentanoic acid + L-Glutamate (R02199, EC 2.6.1.42). Catalysed by branched-chain amino acid aminotransferase: QQ977_02670, QQ977_12670.

Reaction sequence 2
1) Glycerone phosphate <=> D-Glyceraldehyde 3-phosphate. D-Glyceraldehyde 3-phosphate <=> Glycerone phosphate (R01015, EC 5.3.1.1). Catalysed by triosephosphate isomerase (TIM): tpiA (QQ977_01935), QQ977_15790.
2) D-Glyceraldehyde 3-phosphate <=> 3-Phospho-D-glyceroyl phosphate. D-Glyceraldehyde 3-phosphate + Orthophosphate + NAD+ <=> 3-Phospho-D-glyceroyl phosphate + NADH + H+ (R01061, EC 1.2.1.12, 1.2.1.59). Catalysed by glyceraldehyde 3-phosphate dehydrogenase (phosphorylating): gap (QQ977_08895); glyceraldehyde-3-phosphate dehydrogenase (NAD(P)+) (phosphorylating): QQ977_07660. Alternatively: D-Glyceraldehyde 3-phosphate + Orthophosphate + NADP+ <=> 3-Phospho-D-glyceroyl phosphate + NADPH + H+ (R01063, EC 1.2.1.59). Catalysed by glyceraldehyde-3-phosphate dehydrogenase (NAD(P)+) (phosphorylating): QQ977_07660.
3) 3-Phospho-D-glyceroyl phosphate <=> 3-Phospho-D-glycerate. ATP + 3-Phospho-D-glycerate <=> ADP + 3-Phospho-D-glyceroyl phosphate (R01512, EC 2.7.2.3). Catalysed by phosphoglycerate kinase: QQ977_00715, QQ977_08900.
4) 3-Phospho-D-glycerate <=> 2-Phospho-D-glycerate. 2-Phospho-D-glycerate <=> 3-Phospho-D-glycerate (R01518, EC 5.4.2.12). Catalysed by 2,3-bisphosphoglycerate-independent phosphoglycerate mutase: gpmI (QQ977_10335).
5) 2-Phospho-D-glycerate <=> Phosphoenolpyruvate. 2-Phospho-D-glycerate <=> Phosphoenolpyruvate + H2O (R00658, EC 4.2.1.11). Catalysed by enolase 1/2/3: eno (QQ977_03080).
6) Phosphoenolpyruvate => Pyruvate. ATP + Pyruvate <=> ADP + Phosphoenolpyruvate (R00200, EC 2.7.1.40). Catalysed by pyruvate kinase: pyk (QQ977_09235).

Reaction sequence 3
1) Chorismate => Anthranilate. Chorismate + Ammonia <=> Anthranilate + Pyruvate + H2O (R00985, EC 4.1.3.27). Catalysed by anthranilate synthase component I: trpE (QQ977_04030), pabB (QQ977_12680); anthranilate synthase component II: trpG (QQ977_04025), QQ977_12675. Alternatively: Chorismate + L-Glutamine <=> Anthranilate + Pyruvate + L-Glutamate (R00986, EC 4.1.3.27). Catalysed by anthranilate synthase component I: trpE, pabB; anthranilate synthase component II: trpG, QQ977_12675.
2) Anthranilate => N-(5-Phospho-D-ribosyl)anthranilate. N-(5-Phospho-D-ribosyl)anthranilate + Diphosphate <=> Anthranilate + 5-Phospho-alpha-D-ribose 1-diphosphate (R01073, EC 2.4.2.18). Catalysed by anthranilate phosphoribosyltransferase: trpD (QQ977_04040).
3) N-(5-Phospho-D-ribosyl)anthranilate <=> 1-(2-Carboxyphenylamino)-1-deoxy-D-ribulose 5-phosphate (R03509, EC 5.3.1.24). Catalysed by phosphoribosylanthranilate isomerase: QQ977_04035.
4) 1-(2-Carboxyphenylamino)-1-deoxy-D-ribulose 5-phosphate => Indoleglycerol phosphate. 1-(2-Carboxyphenylamino)-1-deoxy-D-ribulose 5-phosphate <=> Indoleglycerol phosphate + CO2 + H2O (R03508, EC 4.1.1.48). Catalysed by indole-3-glycerol phosphate synthase: trpC (QQ977_03420).
5) Indoleglycerol phosphate => L-Tryptophan. L-Serine + Indoleglycerol phosphate <=> L-Tryptophan + D-Glyceraldehyde 3-phosphate + H2O (R02722, EC 4.2.1.20). Catalysed by tryptophan synthase alpha chain: trpA (QQ977_03430); tryptophan synthase beta chain: trpB (QQ977_03425), trpB (QQ977_09155).

Reaction sequence 4
1) L-Aspartate => 4-Phospho-L-aspartate. ATP + L-Aspartate <=> ADP + 4-Phospho-L-aspartate (R00480, EC 2.7.2.4). Catalysed by aspartate kinase: QQ977_07390.
2) 4-Phospho-L-aspartate => L-Aspartate 4-semialdehyde. L-Aspartate 4-semialdehyde + Orthophosphate + NADP+ <=> 4-Phospho-L-aspartate + NADPH + H+ (R02291, EC 1.2.1.11). Catalysed by aspartate-semialdehyde dehydrogenase: asd (QQ977_02725).
3) L-Aspartate 4-semialdehyde => L-Homoserine. L-Homoserine + NAD+ <=> L-Aspartate 4-semialdehyde + NADH + H+ (R01773, EC 1.1.1.3). Catalysed by homoserine dehydrogenase: QQ977_07760. Alternatively: L-Homoserine + NADP+ <=> L-Aspartate 4-semialdehyde + NADPH + H+ (R01775, EC 1.1.1.3). Catalysed by homoserine dehydrogenase: QQ977_07760.
4) L-Homoserine => O-Phospho-L-homoserine. ATP + L-Homoserine <=> ADP + O-Phospho-L-homoserine (R01771, EC 2.7.1.39). Catalysed by homoserine kinase: QQ977_04550.
5) O-Phospho-L-homoserine => L-Threonine. O-Phospho-L-homoserine + H2O <=> L-Threonine + Orthophosphate (R01466, EC 4.2.3.1). Catalysed by threonine synthase: QQ977_05040, thrC (QQ977_06825), QQ977_09200.

Reaction sequence 5
1) L-Glutamate => LysW-L-glutamate. L-Glutamate + alpha-Aminoadipate carrier protein LysW + ATP <=> LysW-L-glutamate + ADP + Orthophosphate (R10929, EC 6.3.2.60). Catalysed by glutamate---[amino group carrier protein] ligase: lysX (QQ977_06795).
2) LysW-L-glutamate => LysW-L-glutamyl 5-phosphate. LysW-L-glutamate + ATP <=> LysW-L-glutamyl 5-phosphate + ADP (R10930, EC 2.7.2.19). Catalysed by [amino group carrier protein]-L-2-aminoadipate/L-glutamate 6-kinase: QQ977_06805.
3) LysW-L-glutamyl 5-phosphate => LysW-L-glutamate 5-semialdehyde. LysW-L-glutamyl 5-phosphate + NADPH + H+ <=> LysW-L-glutamate 5-semialdehyde + NADP+ + Orthophosphate (R10931, EC 1.2.1.106). Catalysed by [amino group carrier protein]-6-phospho-L-2-aminoadipate/5-phospho-L-glutamate reductase: argC (QQ977_06800).
4) LysW-L-glutamate 5-semialdehyde => LysW-L-ornithine. LysW-L-glutamate 5-semialdehyde + L-Glutamate <=> LysW-L-ornithine + 2-Oxoglutarate (R10932, EC 2.6.1.-). Catalysed by [amino-group carrier protein]-gamma-(L-lysyl/L-ornithyl)-L-glutamate aminotransferase: QQ977_06810.
5) LysW-L-ornithine => L-Ornithine. LysW-L-ornithine + H2O <=> L-Ornithine + alpha-Aminoadipate carrier protein LysW (R10933, EC 3.5.1.132). Catalysed by [amino group carrier protein]-lysine/ornithine hydrolase: QQ977_06815.

Reaction sequence 6
1) Pyruvate => (R)-2-Methylmalate. Acetyl-CoA + Pyruvate + H2O <=> (R)-2-Methylmalate + CoA (R07399, EC 2.3.3.21). Catalysed by (R)-citramalate synthase: QQ977_10460.
2) (R)-2-Methylmalate => 2-Methylmaleate. (R)-2-Methylmalate <=> 2-Methylmaleate + H2O (R03896, EC 4.2.1.35). Catalysed by 3-isopropylmalate/(R)-2-methylmalate dehydratase large subunit: leuC (QQ977_00400); 3-isopropylmalate/(R)-2-methylmalate dehydratase small subunit: leuD (QQ977_00405).
3) 2-Methylmaleate => D-erythro-3-Methylmalate. 2-Methylmaleate + H2O <=> D-erythro-3-Methylmalate (R03898, EC 4.2.1.35). Catalysed by 3-isopropylmalate/(R)-2-methylmalate dehydratase large subunit: leuC; 3-isopropylmalate/(R)-2-methylmalate dehydratase small subunit: leuD.
4) D-erythro-3-Methylmalate => 2-Oxobutanoate. 2-Oxobutanoate + CO2 + NADH + H+ <=> D-erythro-3-Methylmalate + NAD+ (R00994, EC 1.1.1.85). Catalysed by 3-isopropylmalate dehydrogenase: QQ977_00420.

Reaction sequence 7
1) Oxaloacetate + Acetyl-CoA => Citrate. Citrate + CoA <=> Acetyl-CoA + H2O + Oxaloacetate (R00351, EC 2.3.3.1, 2.3.3.5). Catalysed by citrate synthase: citZ (QQ977_07870).
2) Citrate => Isocitrate. Citrate <=> cis-Aconitate + H2O (R01325, EC 4.2.1.3). Catalysed by aconitate hydratase: QQ977_09315, QQ977_15755. Then: Isocitrate <=> cis-Aconitate + H2O (R01900, EC 4.2.1.3). Catalysed by aconitate hydratase: QQ977_09315, QQ977_15755. Alternatively: Citrate <=> Isocitrate (R01324, EC 4.2.1.3). Catalysed by aconitate hydratase: QQ977_09315, QQ977_15755.
3) Isocitrate => 2-Oxoglutarate. Isocitrate + NADP+ <=> Oxalosuccinate + NADPH + H+ (R01899, EC 1.1.1.42). Catalysed by isocitrate dehydrogenase: icd (QQ977_05250). Then: Oxalosuccinate <=> 2-Oxoglutarate + CO2 (R00268, EC 1.1.1.42). Catalysed by isocitrate dehydrogenase: icd. Alternatively: Isocitrate + NADP+ <=> 2-Oxoglutarate + CO2 + NADPH + H+ (R00267, EC 1.1.1.42). Catalysed by isocitrate dehydrogenase: icd.

Reaction sequence 8
1) L-Glutamate => L-Glutamyl 5-phosphate. ATP + L-Glutamate <=> ADP + L-Glutamyl 5-phosphate (R00239, EC 2.7.2.11). Catalysed by glutamate 5-kinase: proB (QQ977_00090).
2) L-Glutamyl 5-phosphate => L-Glutamate 5-semialdehyde. L-Glutamate 5-semialdehyde + Orthophosphate + NADP+ <=> L-Glutamyl 5-phosphate + NADPH + H+ (R03313, EC 1.2.1.41). Catalysed by glutamate-5-semialdehyde dehydrogenase: QQ977_00095.
3) L-Glutamate 5-semialdehyde => (S)-1-Pyrroline-5-carboxylate. L-Glutamate 5-semialdehyde <=> (S)-1-Pyrroline-5-carboxylate + H2O (R03314). Non-enzymatic.
4) (S)-1-Pyrroline-5-carboxylate => L-Proline. L-Proline + NADP+ <=> (S)-1-Pyrroline-5-carboxylate + NADPH + H+ (R01251, EC 1.5.1.2). Catalysed by pyrroline-5-carboxylate reductase: proC (QQ977_00085).

Reaction sequence 9
1) Carbamoyl phosphate + L-Ornithine => L-Citrulline. Carbamoyl phosphate + L-Ornithine <=> Orthophosphate + L-Citrulline (R01398, EC 2.1.3.3). Catalysed by ornithine carbamoyltransferase: argF (QQ977_06820).
2) L-Citrulline + L-Aspartate => N-(L-Arginino)succinate. ATP + L-Citrulline + L-Aspartate <=> AMP + Diphosphate + N-(L-Arginino)succinate (R01954, EC 6.3.4.5). Catalysed by argininosuccinate synthase: QQ977_06780.
3) N-(L-Arginino)succinate => L-Arginine + Fumarate. N-(L-Arginino)succinate <=> Fumarate + L-Arginine (R01086, EC 4.3.2.1). Catalysed by argininosuccinate lyase: argH (QQ977_06785), argH (QQ977_15300).

Reaction sequence 10
1) L-Serine => O-Acetyl-L-serine. L-Serine + Acetyl-CoA <=> O-Acetyl-L-serine + CoA (R00586, EC 2.3.1.30). Catalysed by serine O-acetyltransferase: QQ977_06955.
2) O-Acetyl-L-serine + Hydrogen sulfide => L-Cysteine. O-Acetyl-L-serine + Hydrogen sulfide <=> L-Cysteine + Acetate (R00897, EC 2.5.1.47). Catalysed by cysteine synthase: QQ977_04285, QQ977_11435.

Reaction sequence 11 (genes listed for only part of it)
1) L-Aspartate => 4-Phospho-L-aspartate. Reaction R00480 (QQ977_07390), as in step 1 of reaction sequence 4.
2) 4-Phospho-L-aspartate => L-Aspartate 4-semialdehyde. Reaction R02291 (asd), as in step 2 of reaction sequence 4.
3) L-Aspartate 4-semialdehyde => (2S,4S)-4-Hydroxy-2,3,4,5-tetrahydrodipicolinate. L-Aspartate 4-semialdehyde + Pyruvate <=> (2S,4S)-4-Hydroxy-2,3,4,5-tetrahydrodipicolinate + H2O (R10147, EC 4.3.3.7). Catalysed by 4-hydroxy-tetrahydrodipicolinate synthase: dapA (QQ977_05085).
4) (2S,4S)-4-Hydroxy-2,3,4,5-tetrahydrodipicolinate => 2,3,4,5-Tetrahydrodipicolinate. 2,3,4,5-Tetrahydrodipicolinate + NAD+ + H2O <=> (2S,4S)-4-Hydroxy-2,3,4,5-tetrahydrodipicolinate + NADH + H+ (R04198, EC 1.17.1.8). Catalysed by 4-hydroxy-tetrahydrodipicolinate reductase: dapB (QQ977_05080). Alternatively: 2,3,4,5-Tetrahydrodipicolinate + NADP+ + H2O <=> (2S,4S)-4-Hydroxy-2,3,4,5-tetrahydrodipicolinate + NADPH + H+ (R04199, EC 1.17.1.8). Catalysed by 4-hydroxy-tetrahydrodipicolinate reductase: dapB.
5) 2,3,4,5-Tetrahydrodipicolinate => N-Succinyl-2-L-amino-6-oxoheptanedioate. Succinyl-CoA + 2,3,4,5-Tetrahydrodipicolinate + H2O <=> CoA + N-Succinyl-2-L-amino-6-oxoheptanedioate (R04365, EC 2.3.1.117). Catalysed by 2,3,4,5-tetrahydropyridine-2,6-dicarboxylate N-succinyltransferase: QQ977_05075.
6) N-Succinyl-2-L-amino-6-oxoheptanedioate => N-Succinyl-LL-2,6-diaminoheptanedioate. Reaction R04475. No gene is listed for this step.
7) N-Succinyl-LL-2,6-diaminoheptanedioate => LL-2,6-Diaminoheptanedioate. N-Succinyl-LL-2,6-diaminoheptanedioate + H2O <=> Succinate + LL-2,6-Diaminoheptanedioate (R02734, EC 3.5.1.18). Catalysed by succinyl-diaminopimelate desuccinylase: QQ977_00005, QQ977_05060, QQ977_06645.
8) LL-2,6-Diaminoheptanedioate <=> meso-2,6-Diaminoheptanedioate (R02735, EC 5.1.1.7). Catalysed by diaminopimelate epimerase: dapF (QQ977_05065).
9) meso-2,6-Diaminoheptanedioate => L-Lysine. Reaction R00451. No gene is listed for this step.

Reaction sequence 12 (genes listed for only part of it)
1) 5-Phospho-alpha-D-ribose 1-diphosphate => 1-(5-Phospho-D-ribosyl)-ATP. 1-(5-Phospho-D-ribosyl)-ATP + Diphosphate <=> ATP + 5-Phospho-alpha-D-ribose 1-diphosphate (R01071, EC 2.4.2.17). Catalysed by ATP phosphoribosyltransferase: hisG (QQ977_00200).
2) 1-(5-Phospho-D-ribosyl)-ATP => Phosphoribosyl-AMP. 1-(5-Phospho-D-ribosyl)-ATP + H2O <=> Phosphoribosyl-AMP + Diphosphate (R04035, EC 3.6.1.31). Catalysed by phosphoribosyl-ATP pyrophosphohydrolase: hisE (QQ977_05730).
3) Phosphoribosyl-AMP => 5-(5-Phospho-D-ribosylaminoformimino)-1-(5-phosphoribosyl)-imidazole-4-carboxamide. Phosphoribosyl-AMP + H2O <=> 5-(5-Phospho-D-ribosylaminoformimino)-1-(5-phosphoribosyl)-imidazole-4-carboxamide (R04037, EC 3.5.4.19). Catalysed by phosphoribosyl-AMP cyclohydrolase: hisI (QQ977_08295).
4) 5-(5-Phospho-D-ribosylaminoformimino)-1-(5-phosphoribosyl)-imidazole-4-carboxamide <=> N-(5'-Phospho-D-1'-ribulosylformimino)-5-amino-1-(5''-phospho-D-ribosyl)-4-imidazolecarboxamide (R04640, EC 5.3.1.16). Catalysed by phosphoribosylformimino-5-aminoimidazole carboxamide ribotide isomerase: hisA (QQ977_08510).
5) N-(5'-Phospho-D-1'-ribulosylformimino)-5-amino-1-(5''-phospho-D-ribosyl)-4-imidazolecarboxamide => D-erythro-1-(Imidazol-4-yl)glycerol 3-phosphate. N-(5'-Phospho-D-1'-ribulosylformimino)-5-amino-1-(5''-phospho-D-ribosyl)-4-imidazolecarboxamide + L-Glutamine <=> D-erythro-1-(Imidazol-4-yl)glycerol 3-phosphate + 1-(5'-Phosphoribosyl)-5-amino-4-imidazolecarboxamide + L-Glutamate (R04558, EC 4.3.2.10). Catalysed by imidazole glycerol-phosphate synthase subunit HisF: hisF (QQ977_15485); imidazole glycerol-phosphate synthase subunit HisH: hisH (QQ977_07995).
6) D-erythro-1-(Imidazol-4-yl)glycerol 3-phosphate => 3-(Imidazol-4-yl)-2-oxopropyl phosphate. D-erythro-1-(Imidazol-4-yl)glycerol 3-phosphate <=> 3-(Imidazol-4-yl)-2-oxopropyl phosphate + H2O (R03457, EC 4.2.1.19). Catalysed by imidazoleglycerol-phosphate dehydratase: hisB (QQ977_08500).
7) 3-(Imidazol-4-yl)-2-oxopropyl phosphate => L-Histidinol phosphate. L-Histidinol phosphate + 2-Oxoglutarate <=> 3-(Imidazol-4-yl)-2-oxopropyl phosphate + L-Glutamate (R03243, EC 2.6.1.9). Catalysed by histidinol-phosphate aminotransferase: hisC (QQ977_01955).
8) L-Histidinol phosphate => L-Histidinol. Reaction R03013. No gene is listed for this step.
9) L-Histidinol => L-Histidinal. L-Histidinol + NAD+ <=> L-Histidinal + NADH + H+ (R03012, EC 1.1.1.23). Catalysed by histidinol dehydrogenase: hisD (QQ977_13715), hisD (QQ977_16485).
10) L-Histidinal => L-Histidine. L-Histidinal + H2O + NAD+ <=> L-Histidine + NADH + H+ (R01163, EC 1.1.1.23). Catalysed by histidinol dehydrogenase: hisD.

Reaction sequence 13 (genes listed for only part of it)
1) L-Aspartate => 4-Phospho-L-aspartate. Reaction R00480 (QQ977_07390), as in step 1 of reaction sequence 4.
2) 4-Phospho-L-aspartate => L-Aspartate 4-semialdehyde. Reaction R02291 (asd), as in step 2 of reaction sequence 4.
3) L-Aspartate 4-semialdehyde => L-Homoserine. Reaction R01773 (QQ977_07760), as in step 3 of reaction sequence 4. Alternatively: Reaction R01775 (QQ977_07760), as in step 3 of reaction sequence 4.
4) L-Homoserine => O-Succinyl-L-homoserine. Succinyl-CoA + L-Homoserine <=> CoA + O-Succinyl-L-homoserine (R01777, EC 2.3.1.46). Catalysed by homoserine O-acetyltransferase/O-succinyltransferase: metX (QQ977_03625).
5) O-Succinyl-L-homoserine => L-Cystathionine. Reaction R03260. No gene is listed for this step.
6) From the product of step 3: L-Homoserine => O-Phospho-L-homoserine. Reaction R01771 (QQ977_04550), as in step 4 of reaction sequence 4.
7) O-Phospho-L-homoserine => L-Cystathionine. Reaction R13363. No gene is listed for this step.
8) L-Cystathionine => L-Homocysteine. Reaction R01286. No gene is listed for this step.
9) L-Homocysteine => L-Methionine. 5-Methyltetrahydropteroyltri-L-glutamate + L-Homocysteine <=> Tetrahydropteroyltri-L-glutamate + L-Methionine (R04405, EC 2.1.1.14). Catalysed by 5-methyltetrahydropteroyltriglutamate--homocysteine methyltransferase: QQ977_09590, QQ977_09595.

Reaction sequence 14 (genes listed for only part of it)
1) Phosphoenolpyruvate + D-Erythrose 4-phosphate => 2-Dehydro-3-deoxy-D-arabino-heptonate 7-phosphate. Reaction R01826. No gene is listed for this step.
2) 2-Dehydro-3-deoxy-D-arabino-heptonate 7-phosphate => 3-Dehydroquinate. Reaction R03083. No gene is listed for this step.
3) 3-Dehydroquinate => 3-Dehydroshikimate. 3-Dehydroquinate <=> 3-Dehydroshikimate + H2O (R03084, EC 4.2.1.10). Catalysed by 3-dehydroquinate dehydratase I: QQ977_05980.
4) 3-Dehydroshikimate => Shikimate. Shikimate + NADP+ <=> 3-Dehydroshikimate + NADPH + H+ (R02413, EC 1.1.1.25). Catalysed by shikimate dehydrogenase: QQ977_12690.
5) Shikimate => Shikimate 3-phosphate. ATP + Shikimate <=> ADP + Shikimate 3-phosphate (R02412, EC 2.7.1.71). Catalysed by shikimate kinase: QQ977_04485.
6) Shikimate 3-phosphate => 5-O-(1-Carboxyvinyl)-3-phosphoshikimate. Phosphoenolpyruvate + Shikimate 3-phosphate <=> Orthophosphate + 5-O-(1-Carboxyvinyl)-3-phosphoshikimate (R03460, EC 2.5.1.19). Catalysed by 3-phosphoshikimate 1-carboxyvinyltransferase: aroA (QQ977_01525).
7) 5-O-(1-Carboxyvinyl)-3-phosphoshikimate => Chorismate. 5-O-(1-Carboxyvinyl)-3-phosphoshikimate <=> Chorismate + Orthophosphate (R01714, EC 4.2.3.5). Catalysed by chorismate synthase: aroC (QQ977_03150).

Reaction sequence 15 (genes listed for only part of it)
1) L-2-Aminoadipate => LysW-gamma-L-alpha-aminoadipate. Reaction R09775. No gene is listed for this step.
2) LysW-gamma-L-alpha-aminoadipate => LysW-gamma-L-alpha-aminoadipyl 6-phosphate. LysW-gamma-L-alpha-aminoadipate + ATP <=> LysW-gamma-L-alpha-aminoadipyl 6-phosphate + ADP (R09776, EC 2.7.2.17). Catalysed by [amino group carrier protein]-L-2-aminoadipate/L-glutamate 6-kinase: QQ977_06805.
3) LysW-gamma-L-alpha-aminoadipyl 6-phosphate => LysW-gamma-L-alpha-aminoadipate 6-semialdehyde. LysW-gamma-L-alpha-aminoadipyl 6-phosphate + NADPH + H+ <=> LysW-gamma-L-alpha-aminoadipate 6-semialdehyde + NADP+ + Orthophosphate (R09777, EC 1.2.1.103). Catalysed by [amino group carrier protein]-6-phospho-L-2-aminoadipate/5-phospho-L-glutamate reductase: argC.
4) LysW-gamma-L-alpha-aminoadipate 6-semialdehyde => LysW-gamma-L-lysine. LysW-gamma-L-alpha-aminoadipate 6-semialdehyde + L-Glutamate <=> LysW-gamma-L-lysine + 2-Oxoglutarate (R09778, EC 2.6.1.118). Catalysed by [amino-group carrier protein]-gamma-(L-lysyl/L-ornithyl)-L-glutamate aminotransferase: QQ977_06810.
5) LysW-gamma-L-lysine => L-Lysine. LysW-gamma-L-lysine + H2O <=> L-Lysine + alpha-Aminoadipate carrier protein LysW (R09779, EC 3.5.1.130). Catalysed by [amino group carrier protein]-lysine/ornithine hydrolase: QQ977_06815.

Reaction sequence 16
1) Chorismate <=> Prephenate (R01715, EC 5.4.99.5). Catalysed by chorismate mutase: QQ977_04480.
2) Prephenate => Phenylpyruvate. Prephenate <=> Phenylpyruvate + H2O + CO2 (R01373, EC 4.2.1.51). Catalysed by prephenate dehydratase: pheA (QQ977_06545).
3) Phenylpyruvate => L-Phenylalanine. L-Phenylalanine + 2-Oxoglutarate <=> Phenylpyruvate + L-Glutamate (R00694, EC 2.6.1.1, 2.6.1.9). Catalysed by aspartate aminotransferase: QQ977_10775, QQ977_12500, QQ977_13305; histidinol-phosphate aminotransferase: hisC.

Reaction sequence 17
1) Chorismate => Prephenate. Reaction R01715 (QQ977_04480), as in step 1 of reaction sequence 16.
2) Prephenate => 3-(4-Hydroxyphenyl)pyruvate. Prephenate + NAD+ <=> 3-(4-Hydroxyphenyl)pyruvate + CO2 + NADH + H+ (R01728, EC 1.3.1.12). Catalysed by prephenate dehydrogenase: QQ977_13195.
3) 3-(4-Hydroxyphenyl)pyruvate => L-Tyrosine. L-Tyrosine + 2-Oxoglutarate <=> 3-(4-Hydroxyphenyl)pyruvate + L-Glutamate (R00734, EC 2.6.1.1, 2.6.1.9). Catalysed by aspartate aminotransferase: QQ977_10775, QQ977_12500, QQ977_13305; histidinol-phosphate aminotransferase: hisC.

Reaction sequence 18 (genes listed for only part of it)
1) 3-Phospho-D-glycerate <=> 3-Phosphonooxypyruvate. 3-Phospho-D-glycerate + NAD+ <=> 3-Phosphonooxypyruvate + NADH + H+ (R01513, EC 1.1.1.95). Catalysed by D-3-phosphoglycerate dehydrogenase / 2-oxoglutarate reductase: serA (QQ977_08285), QQ977_15270.
2) 3-Phosphonooxypyruvate <=> O-Phospho-L-serine. Reaction R04173. No gene is listed for this step.
3) O-Phospho-L-serine => L-Serine. O-Phospho-L-serine + H2O <=> L-Serine + Orthophosphate (R00582, EC 3.1.3.3). Catalysed by phosphoserine phosphatase: QQ977_06970, serB (QQ977_07490).

Further reactions
N-Acetyl-L-citrulline => L-Citrulline. N-Acetyl-L-citrulline + H2O <=> Acetate + L-Citrulline (R09107, EC 3.5.1.16). Catalysed by acetylornithine deacetylase: QQ977_08515.
L-Threonine => 2-Oxobutanoate. L-Threonine <=> 2-Oxobutanoate + Ammonia (R00996, EC 4.3.1.19). Catalysed by threonine dehydratase: ilvA (QQ977_07885).
L-Methionine => S-Adenosyl-L-methionine. Orthophosphate + Diphosphate + S-Adenosyl-L-methionine <=> ATP + L-Methionine + H2O (R00177, EC 2.5.1.6). Catalysed by S-adenosylmethionine synthetase: QQ977_12175.
L-Cystathionine => L-Cysteine. L-Cystathionine + H2O <=> L-Cysteine + Ammonia + 2-Oxobutanoate (R01001, EC 4.4.1.1). Catalysed by cystathionine gamma-lyase: QQ977_05390.
N-Acetylornithine => L-Ornithine. N-Acetylornithine + H2O <=> Acetate + L-Ornithine (R00669, EC 3.5.1.16). Catalysed by acetylornithine deacetylase: QQ977_08515.
L-Arginine => L-Ornithine + Urea. L-Arginine + H2O <=> L-Ornithine + Urea (R00551, EC 3.5.3.1). Catalysed by arginase: rocF (QQ977_12920).
D-Ribulose 5-phosphate <=> D-Ribose 5-phosphate. D-Ribose 5-phosphate <=> D-Ribulose 5-phosphate (R01056, EC 5.3.1.6). Catalysed by ribose 5-phosphate isomerase A: rpiA (QQ977_02655).
D-Fructose 1,6-bisphosphate <=> D-Glyceraldehyde 3-phosphate. D-Fructose 1,6-bisphosphate <=> Glycerone phosphate + D-Glyceraldehyde 3-phosphate (R01068, EC 4.1.2.13). Catalysed by fructose-bisphosphate aldolase, class I: QQ977_08795; fructose-bisphosphate aldolase / 2-amino-3,7-dideoxy-D-threo-hept-6-ulosonate synthase: QQ977_03435.
L-Arogenate => L-Phenylalanine. L-Arogenate <=> L-Phenylalanine + H2O + CO2 (R00691, EC 4.2.1.51). Catalysed by prephenate dehydratase: pheA.
D-Ribose 5-phosphate => 5-Phospho-alpha-D-ribose 1-diphosphate. ATP + D-Ribose 5-phosphate <=> AMP + 5-Phospho-alpha-D-ribose 1-diphosphate (R01049, EC 2.7.6.1). Catalysed by ribose-phosphate pyrophosphokinase: QQ977_06205.
3-Methyl-2-oxobutanoic acid => alpha-Isopropylmalate. alpha-Isopropylmalate + CoA <=> Acetyl-CoA + 3-Methyl-2-oxobutanoic acid + H2O (R01213, EC 2.3.3.13). Catalysed by 2-isopropylmalate synthase: QQ977_00375.
alpha-Isopropylmalate => (2R,3S)-3-Isopropylmalate. (2R,3S)-3-Isopropylmalate <=> alpha-Isopropylmalate (R10170, EC 4.2.1.33). Catalysed by 3-isopropylmalate/(R)-2-methylmalate dehydratase large subunit: leuC; 3-isopropylmalate/(R)-2-methylmalate dehydratase small subunit: leuD.
(2R,3S)-3-Isopropylmalate => 4-Methyl-2-oxopentanoate. (2R,3S)-3-Isopropylmalate + NAD+ <=> 4-Methyl-2-oxopentanoate + CO2 + NADH + H+ (R10052, EC 1.1.1.85). Catalysed by 3-isopropylmalate dehydrogenase: QQ977_00420.
L-Aspartate <=> Oxaloacetate. L-Aspartate + 2-Oxoglutarate <=> Oxaloacetate + L-Glutamate (R00355, EC 2.6.1.1). Catalysed by aspartate aminotransferase: QQ977_10775, QQ977_12500, QQ977_13305.
L-Aspartate => L-Asparagine. ATP + L-Aspartate + L-Glutamine + H2O <=> AMP + Diphosphate + L-Asparagine + L-Glutamate (R00578, EC 6.3.5.4). Catalysed by asparagine synthase (glutamine-hydrolysing): QQ977_15575.
L-Glutamate => L-Glutamine. ATP + L-Glutamate + Ammonia <=> ADP + Orthophosphate + L-Glutamine (R00253, EC 6.3.1.2). Catalysed by glutamine synthetase: glnA (QQ977_00060), glnA (QQ977_07950).
L-Threonine <=> Glycine. L-Threonine <=> Glycine + Acetaldehyde (R00751, EC 4.1.2.48). Catalysed by threonine aldolase: QQ977_07460.
Glycine <=> L-Serine. 5,10-Methylenetetrahydrofolate + Glycine + H2O <=> Tetrahydrofolate + L-Serine (R00945, EC 2.1.2.1). Catalysed by glycine hydroxymethyltransferase: glyA (QQ977_00795).
L-Serine => Pyruvate. L-Serine <=> Pyruvate + Ammonia (R00220, EC 4.3.1.19). Catalysed by threonine dehydratase: ilvA.
D-Fructose 6-phosphate <=> D-Fructose 1,6-bisphosphate. ADP + D-Fructose 6-phosphate <=> AMP + D-Fructose 1,6-bisphosphate (R05805, EC 2.7.1.146). Catalysed by ADP-dependent phosphofructokinase/glucokinase: QQ977_08830.
(S)-1-Pyrroline-5-carboxylate => L-Proline. L-Proline + NAD+ <=> (S)-1-Pyrroline-5-carboxylate + NADH + H+ (R01248, EC 1.5.1.2). Catalysed by pyrroline-5-carboxylate reductase: proC.
O-Phospho-L-serine => L-Cysteine. O-Phospho-L-serine + Hydrogen sulfide <=> L-Cysteine + Orthophosphate (R07274, EC 2.5.1.47). Catalysed by cysteine synthase: QQ977_04285, QQ977_11435.
L-Histidinol => L-Histidine. L-Histidinol + 2 NAD+ + H2O <=> L-Histidine + 2 NADH + 2 H+ (R01158, EC 1.1.1.23). Catalysed by histidinol dehydrogenase: hisD.
L-Leucine <=> 4-Methyl-2-oxopentanoate. L-Leucine + 2-Oxoglutarate <=> 4-Methyl-2-oxopentanoate + L-Glutamate (R01090, EC 2.6.1.42). Catalysed by branched-chain amino acid aminotransferase: QQ977_02670, QQ977_12670.

The pathway described above: Biosynthesis of amino acids - Natrialbaceae archaeon AArc-T1-2
KEGG pathway nara01230
Class: Pathway map

Modules complete in this genome
Valine/isoleucine biosynthesis, pyruvate => valine / 2-oxobutanoate => isoleucine (M00019)
Cysteine biosynthesis, serine => cysteine (M00021)
Tryptophan biosynthesis, chorismate => tryptophan (M00023)
Citrate cycle, first carbon oxidation, oxaloacetate => 2-oxoglutarate (M00010)
Glycolysis, core module involving three-carbon compounds (M00002)
PRPP biosynthesis, ribose-5P => PRPP (M00005)
Proline biosynthesis, glutamate => proline (M00015)
Threonine biosynthesis, aspartate => homoserine => threonine (M00018)
Ornithine biosynthesis, mediated by LysW, glutamate => ornithine (M00763)
Isoleucine biosynthesis, pyruvate => 2-oxobutanoate (M00535)
Isoleucine biosynthesis, threonine => 2-oxobutanoate => isoleucine (M00570)
Leucine biosynthesis, 2-oxoisovalerate => 2-oxoisocaproate (M00432)
Arginine biosynthesis, ornithine => arginine (M00844)
